Biotin metabolism in an organism or community that the file does not name
Subsystem of HOT1A3_Genbank_annotations_parsed_by_Pathway_Tools_gapfill_model_SEED_model (wosnat/HOT1A3-model), a genome-scale metabolic model of an organism or community that the file does not name. It holds 5 reactions and 4 genes.
The model file names no subsystems; reactions are grouped by the subsystem or pathway that their identifiers have in BiGG, VMH, KEGG or MetaCyc, so a group may be only a fragment of its pathway.

1. 6 Carboxyhexanoyl CoA L alanine C carboxyhexanoyltransferase decarboxylating, EC 2.3.1.47
   L-Alanine + H+ + Pimeloyl-CoA -> CoA + CO2 + 8-Amino-7-oxononanoate  (cytosol_0)
   Genes: ACZ81_RS06670

2. S-Adenosyl-L-methionine:8-amino-7-oxononanoate aminotransferase, EC 2.6.1.62
   S-Adenosyl-L-methionine + 8-Amino-7-oxononanoate <-> 7-8-Diaminononanoate + S-Adenosyl-4-methylthio-2-oxobutanoate  (cytosol_0)
   Genes: ACZ81_RS06660

3. 7,8-Diaminononanoate:carbon-dioxide cyclo-ligase, EC 6.3.3.3
   ATP + CO2 + 7-8-Diaminononanoate -> ADP + Phosphate + 3 H+ + Dethiobiotin  (cytosol_0)
   Genes: ACZ81_RS06680

4. pimelyl acyl carrier protein methyl ester hydrolase, EC 3.1.1.85
   H2O + O-[S-(6-methoxycarbonylhexanoyl)pantetheine-4'-phosphoryl]-L-serine(1-) residue <-> Methanol + 7-Hydroxy-7-oxoheptanoyl-[acyl-carrier protein]  (cytosol_0)
   Genes: ACZ81_RS19470

5. RXN-11484, EC 2.3.1.47
   L-Alanine + H+ + 7-Hydroxy-7-oxoheptanoyl-[acyl-carrier protein] -> CO2 + 8-Amino-7-oxononanoate + ACP  (cytosol_0)
   Genes: ACZ81_RS06670